Quorum sensing - Listeria monocytogenes J1-220 (serotype 4b)
KEGG pathway lmoz02024
Organism: Listeria monocytogenes J1-220 (serotype 4b) (Prokaryotes > Bacteria > Bacilli > Listeria)
The steps and any description are KEGG's general ones. This genome's genes are matched to them by orthology.
Only part of this genome's gene assignments is listed here.
Class: Cellular Processes > Cellular community - prokaryotes

Quorum sensing (QS) is a regulatory system that allows bacteria to share information about cell density and adjust gene expression accordingly. All QS bacteria produce and release chemical signal molecules called autoinducers (AIs) that increase in concentration as a function of cell density. The most commonly studied AIs belong to one of the following three categories: acylated homoserine lactones, also referred to as AI-1, used by Gram-negative bacteria; peptide signals, used by Gram-positive bacteria; and AI-2, used by both Gram-negative and Gram-positive bacteria. QS can be divided into at least 4 steps: production of AIs by the bacterial cell; release of AIs, either actively or passively, into the surrounding environment; recognition of AIs by specific receptors; and leading to changes in gene regulation once they exceed a threshold concentration. The processes controlled by QS include virulence, competence, conjugation, antibiotic production, motility, sporulation, and biofilm formation.

## Interactions and regulation (reference wiring, genes placed by orthology)
Key: -> activation, -| inhibition, => induced expression, =| repressed expression, --- binding, -+- dissociation, ..> indirect effect, -/- lost interaction, ... state change.
LM1816_15102 [luxS] is linked to R-THMF (relation type not given)
LM1816_03757 [agrB] is linked to LM1816_03767 [agrC] via GBAP

## Genes
plcB (LM1816_04672): phosphatidylcholine phospholipase C [K01114; EC 3.1.4.3]
LM1816_11552: trypsin-like serine protease [K01318; EC 3.4.21.19]
LM1816_13975: glutamate decarboxylase [K01580; EC 4.1.1.15]
LM1816_17065: glutamate decarboxylase [K01580; EC 4.1.1.15]
LM1816_10967: tagatose 1,6-diphosphate aldolase [K01635; EC 4.1.2.40]
trpE (LM1816_09527): anthranilate synthase component I [K01657; EC 4.1.3.27]
LM1816_09522: aminodeoxychorismate/anthranilate synthase component II [K01658; EC 4.1.3.27]
LM1816_20180: ABC transporter substrate-binding protein [K02035]
secA2 (LM1816_09967): accessory Sec system translocase SecA2 [K03070; EC 7.4.2.8]
secA (LM1816_15682): preprotein translocase subunit SecA [K03070; EC 7.4.2.8]
secE (LM1816_08915): preprotein translocase subunit SecE [K03073]
secG (LM1816_14070): preprotein translocase subunit SecG [K03075]
secY (LM1816_02067): preprotein translocase subunit SecY [K03076]
LM1816_11167: signal recognition particle protein [K03106; EC 3.6.5.4]
ftsY (LM1816_11177): fused signal recognition particle receptor [K03110]
yajC (LM1816_06560): preprotein translocase subunit YajC [K03210]
yidC (LM1816_03412): YidC/Oxa1 family membrane protein insertase [K03217]
yidC (LM1816_17750): YidC/Oxa1 family membrane protein insertase [K03217]
hfq (LM1816_15132): host factor-I protein [K03666]
LM1816_15102: S-ribosylhomocysteine lyase [K07173; EC 4.4.1.21]
LM1816_03767: GHKL domain-containing protein [K07706; EC 2.7.13.3]
LM1816_03757: accessory gene regulator ArgB-like protein [K07813]
LM1816_08493: EamA-like transporter family protein [K09936]
hly (LM1816_04647): thiol-activated cytolysin [K11031]
LM1816_08143: ABC transporter permease subunit [K15582]
gadC (LM1816_13602): glutamate:gamma-aminobutyrate antiporter [K20265]
